AGORA2 Escherichia coli P0301867 3: Tyrosine metabolism
Organism: Escherichia coli P0301867 3
7 reactions and 9 genes.

1. Arogenate dehydrogenase (NAD+), EC 1.3.1.43
   L-Arogenate + Nicotinamide adenine dinucleotide ⇌ Carbon dioxide + Nicotinamide adenine dinucleotide - reduced + L-tyrosine  (cytosol)
   Genes: 1116067.3.2854_10_23.peg

2. 2-iminoacetate synthase
   S-Adenosyl-L-methionine + Nicotinamide adenine dinucleotide phosphate - reduced + L-tyrosine ⇌ 5-Deoxyadenosine + proton + Iminoglycine + L-methionine + Nicotinamide adenine dinucleotide phosphate + p-Cresol  (cytosol)
   Genes: 1116067.3.4488.peg

3. Tyrosine Transaminase, EC 2.6.1.1, 2.6.1.5, 2.6.1.57, 2.6.1.9
   2-Oxoglutarate + L-tyrosine ⇌ 3-(4-hydroxyphenyl)pyruvate + L-glutamate  (cytosol)
   Genes: 1116067.3.2266_20.peg or 1116067.3.4558_16.peg or 1116067.3.4894_21.peg or 1116067.3.994_21.peg

4. 4-Hydroxyphenylpyruvate:Oxygen Oxidoreductase, EC 1.13.11.27
   3-(4-hydroxyphenyl)pyruvate + O2 → Carbon dioxide + homogentisate  (cytosol)
   Genes: ECP03018673_RS23725

5. prephenate dehydrogenase, EC 1.3.1.12
   Nicotinamide adenine dinucleotide + Prephenate → 3-(4-hydroxyphenyl)pyruvate + Carbon dioxide + Nicotinamide adenine dinucleotide - reduced  (cytosol)
   Genes: 1116067.3.2854_10_23.peg

6. PrephenateNADP+ oxidoreductase(decarboxylating), EC 1.3.1.13
   Nicotinamide adenine dinucleotide phosphate + Prephenate → 3-(4-hydroxyphenyl)pyruvate + Carbon dioxide + Nicotinamide adenine dinucleotide phosphate - reduced  (cytosol)
   Genes: ECP03018673_RS14440

7. Tyramine:Oxygen Oxidoreductase (Deaminating) (Flavin-Containing) (Cytosol), EC 1.4.3.21, 1.4.3.4, 1.4.9.2, 1.4.99.4
   Water + O2 + Tyramine → (4-hydroxyphenyl)acetaldehyde + Hydrogen peroxide + Ammonium  (cytosol)
   Genes: ECP03018673_RS07770